1349.244 (emmamglass/PATHGENN): Pentose and glucuronate interconversions
Organism: Streptococcus uberis
11 reactions and 11 genes.
The model file names no subsystems; reactions are grouped by the subsystem or pathway that their identifiers have in BiGG, VMH, KEGG or MetaCyc, so a group may be only a fragment of its pathway.
The model names genes by KEGG entries, such as sub:SUB1692. These are probably homologs, not this organism's own genes.

1. GALU (rxn38117_c), EC 2.7.7.9
   UTP + Glucose-1-phosphate <=> PPi + UDP-glucose  (cytosol)
   Genes: sub:SUB1692

2. Ribulose Phosphate 3 Epimerase (rxn33862_c), EC 5.-.-.-, 5.1.3.1, 5.1.3.22
   L-ribulose-5-phosphate <=> L-Xylulose 5-phosphate  (cytosol)
   Genes: sub:SUB1723

3. D-mannonate hydro-lyase (rxn03885_c), EC 4.2.1.8
   D-Mannonate => H2O + 2-keto-3-deoxygluconate  (cytosol)
   Genes: sub:SUB1202

4. 2-Dehydro-3-deoxy-D-gluconate:NAD+ 5-oxidoreductase (rxn01124_c), EC 1.1.1.125, 1.1.1.127
   NAD + 2-keto-3-deoxygluconate <=> 2,5-Diketo-3-deoxy-D-gluconate + NADH + H+  (cytosol)
   Genes: swa:A284_11480 or cate:C2869_03890

5. 5-Dehydro-4-deoxy-D-glucuronate ketol-isomerase (rxn03043_c), EC 5.3.1.17
   5-Dehydro-4-deoxy-D-glucuronate <=> 2,5-Diketo-3-deoxy-D-gluconate  (cytosol)
   Genes: sub:SUB1606

6. D-Galacturonate aldose-ketose-isomerase (rxn15293_c), EC 5.3.1.12
   galacturonate <=> D-Tagaturonate  (cytosol)
   Genes: sub:SUB1203

7. L-ribulose-5-phosphate 4-epimerase (rxn04082_c), EC 5.1.3.4
   L-ribulose-5-phosphate <=> D-Xylulose5-phosphate  (cytosol)
   Genes: sub:SUB1722

8. beta-D-glucuronoside glucuronosohydrolase (rxn15210_c), EC 3.2.1.31
   Glucuronide + H2O <=> Alcohol + beta-D-Glucuronic acid  (cytosol)
   Genes: sub:SUB1206

9. D-glucuronate aldose-ketose-isomerase (rxn15213_c), EC 5.3.1.12
   beta-D-Glucuronic acid <=> D-Fructuronate  (cytosol)
   Genes: sub:SUB1203

10. D-xylose:NADP+ 1-oxidoreductase (rxn15188_c), EC 1.1.1.179
   beta-D-Xylose + NADP <=> D-Xylonolactone + NADPH + H+  (cytosol)
   Genes: pta:HPL003_12505

11. 3-dehydro-L-gulonate-6-phosphate carboxy-lyase (rxn04928_c), EC 4.1.1.85
   3-keto-L-gulonate-6-phosphate + H+ => CO2 + L-Xylulose 5-phosphate  (cytosol)
   Genes: sub:SUB1724

Genes: swa:A284_11480, cate:C2869_03890, sub:SUB1692, sub:SUB1723, sub:SUB1202, sub:SUB1606, sub:SUB1203, sub:SUB1722, sub:SUB1206, pta:HPL003_12505, sub:SUB1724